A KEGG organism pathway
Organism: Paenibacillus borealis (Prokaryotes > Bacteria > Bacilli > Paenibacillus) (part 6 of 7)
Derived from the reference map by orthology, which does not show that the pathway is active here.

## Further reactions
* Hydroxyproline <=> L-1-Pyrroline-3-hydroxy-5-carboxylate. Hydroxyproline + NADP+ <=> L-1-Pyrroline-3-hydroxy-5-carboxylate + NADPH + H+ (R03293, EC 1.5.1.2). Catalysed by pyrroline-5-carboxylate reductase: PBOR_06260, PBOR_23055.
* alpha-D-Ribose 1-phosphate <=> D-Ribose 5-phosphate (R01057, EC 5.4.2.2, 5.4.2.7). Catalysed by phosphoglucomutase: PBOR_33685; phosphopentomutase: PBOR_23885.
* UMP <=> UTP. UTP + H2O <=> UMP + Diphosphate (R00662, EC 3.6.1.-). Catalysed by nucleoside triphosphate pyrophosphatase: PBOR_28560.
* UMP <=> Uridine. UMP + H2O <=> Uridine + Orthophosphate (R00963, EC 3.1.3.5, 3.1.3.-). Catalysed by 5'-nucleotidase: PBOR_11190; 2',3'-cyclic-nucleotide 2'-phosphodiesterase / 3'-nucleotidase / 5'-nucleotidase: PBOR_10605; pyrimidine 5'-nucleotidase: PBOR_07540.
* UMP <=> Uracil. UMP + Diphosphate <=> Uracil + 5-Phospho-alpha-D-ribose 1-diphosphate (R00966, EC 2.4.2.9). Catalysed by uracil phosphoribosyltransferase: PBOR_33795; pyrimidine operon attenuation protein / uracil phosphoribosyltransferase: PBOR_27070.
* UMP <=> Uridine. UTP + Uridine <=> UDP + UMP (R00967). Catalysed by uridine kinase: PBOR_01240, PBOR_10900.
* UMP <=> Uridine. GTP + Uridine <=> GDP + UMP (R00968, EC 2.7.1.48). Catalysed by uridine kinase: PBOR_01240, PBOR_10900.
* UMP <=> Uridine. ITP + Uridine <=> IDP + UMP (R00970). Catalysed by uridine kinase: PBOR_01240, PBOR_10900.
* UMP <=> Uridine. dGTP + Uridine <=> dGDP + UMP (R01880). Catalysed by uridine kinase: PBOR_01240, PBOR_10900.
* UMP <=> Uridine. dTTP + Uridine <=> dTDP + UMP (R02097). Catalysed by uridine kinase: PBOR_01240, PBOR_10900.
* UMP <=> Uridine. dCTP + Uridine <=> dCDP + UMP (R02327). Catalysed by uridine kinase: PBOR_01240, PBOR_10900.
* UMP <=> Uridine. dUTP + Uridine <=> dUDP + UMP (R02332). Catalysed by uridine kinase: PBOR_01240, PBOR_10900.
* Riboflavin <=> FMN. FMN + H2O <=> Riboflavin + Orthophosphate (R00548, EC 3.1.3.102). Catalysed by FMN hydrolase / 5-amino-6-(5-phospho-D-ribitylamino)uracil phosphatase: PBOR_14645.
* Thiamin diphosphate <=> Thiamin monophosphate. Thiamin diphosphate + H2O <=> Thiamin monophosphate + Orthophosphate (R00615, EC 3.6.1.-). Catalysed by ribosome biogenesis GTPase / thiamine phosphate phosphatase: PBOR_15700, PBOR_20520.
* Thiamin diphosphate <=> Thiamin triphosphate. Thiamin diphosphate + ADP <=> Thiamin triphosphate + AMP (R11319, EC 2.7.4.3). Catalysed by adenylate kinase: PBOR_32740.
* Inositol 1-phosphate <=> myo-Inositol. Inositol 1-phosphate + H2O <=> myo-Inositol + Orthophosphate (R01185, EC 3.1.3.25). Catalysed by myo-inositol-1(or 4)-monophosphatase: PBOR_02605, PBOR_03230.
* myo-Inositol <=> 2,4,6/3,5-Pentahydroxycyclohexanone. myo-Inositol + NAD+ <=> 2,4,6/3,5-Pentahydroxycyclohexanone + NADH + H+ (R01183, EC 1.1.1.18). Catalysed by myo-inositol 2-dehydrogenase / D-chiro-inositol 1-dehydrogenase: PBOR_11980, PBOR_34185.
* Links Menaquinol and Menaquinone. 2 Menaquinol + Oxygen + n H+ <=> 2 Menaquinone + 2 H2O + n H+ (R09492, EC 7.1.1.5). Catalysed by cytochrome aa3-600 menaquinol oxidase subunit II: PBOR_05300; cytochrome aa3-600 menaquinol oxidase subunit I: PBOR_05295; cytochrome aa3-600 menaquinol oxidase subunit III: PBOR_05290; cytochrome aa3-600 menaquinol oxidase subunit IV: PBOR_05285.
* Menaquinone <=> Menaquinol. Menaquinone + H+ + NADH <=> Menaquinol + NAD+ (R02964, EC 1.6.5.2). Catalysed by NAD(P)H dehydrogenase (quinone): PBOR_35095, PBOR_35170; NAD(P)H dehydrogenase (quinone): PBOR_17350, PBOR_35160.
* 2-Polyprenyl-6-methoxy-1,4-benzoquinone <=> 2-Polyprenyl-3-methyl-6-methoxy-1,4-benzoquinone. 2-Polyprenyl-6-methoxy-1,4-benzoquinone + S-Adenosyl-L-methionine <=> 2-Polyprenyl-3-methyl-6-methoxy-1,4-benzoquinone + S-Adenosyl-L-homocysteine (R08774). Catalysed by demethylmenaquinone methyltransferase / 2-methoxy-6-polyprenyl-1,4-benzoquinol methylase: PBOR_23335.
* Links Ubiquinol and Ubiquinone. 2 Ubiquinol + Oxygen + 4 H+ <=> 2 Ubiquinone + 2 H2O + 4 H+ (R11325, EC 7.1.1.7). Catalysed by cytochrome bd ubiquinol oxidase subunit I: PBOR_35965, ubiquinol; cytochrome bd ubiquinol oxidase subunit II: PBOR_35960.
* meso-2,6-Diaminoheptanedioate <=> UDP-N-acetylmuramoyl-L-alanyl-gamma-D-glutamyl-meso-2,6-diaminopimelate. ATP + UDP-N-acetylmuramoyl-L-alanyl-D-glutamate + meso-2,6-Diaminoheptanedioate <=> ADP + Orthophosphate + UDP-N-acetylmuramoyl-L-alanyl-gamma-D-glutamyl-meso-2,6-diaminopimelate (R02788, EC 6.3.2.13). Catalysed by UDP-N-acetylmuramoyl-L-alanyl-D-glutamate--2,6-diaminopimelate ligase: PBOR_27215.
* UDP-N-acetylmuramoyl-L-alanyl-gamma-D-glutamyl-meso-2,6-diaminopimelate <=> UDP-N-acetylmuramoyl-L-alanyl-D-glutamyl-6-carboxy-L-lysyl-D-alanyl-D-alanine. ATP + UDP-N-acetylmuramoyl-L-alanyl-gamma-D-glutamyl-meso-2,6-diaminopimelate + D-Alanyl-D-alanine <=> ADP + Orthophosphate + UDP-N-acetylmuramoyl-L-alanyl-D-glutamyl-6-carboxy-L-lysyl-D-alanyl-D-alanine (R04617, EC 6.3.2.10). Catalysed by UDP-N-acetylmuramoyl-tripeptide--D-alanyl-D-alanine ligase: PBOR_27210.
* UDP-N-acetylmuramoyl-L-alanyl-D-glutamyl-6-carboxy-L-lysyl-D-alanyl-D-alanine <=> Undecaprenyl-diphospho-N-acetylmuramoyl-L-alanyl-D-glutamyl-meso-2,6-diaminopimeloyl-D-alanyl-D-alanine. UDP-N-acetylmuramoyl-L-alanyl-D-glutamyl-6-carboxy-L-lysyl-D-alanyl-D-alanine + di-trans,poly-cis-Undecaprenyl phosphate <=> UMP + Undecaprenyl-diphospho-N-acetylmuramoyl-L-alanyl-D-glutamyl-meso-2,6-diaminopimeloyl-D-alanyl-D-alanine (R05630, EC 2.7.8.13). Catalysed by phospho-N-acetylmuramoyl-pentapeptide-transferase: PBOR_27205.
* Undecaprenyl-diphospho-N-acetylmuramoyl-L-alanyl-D-glutamyl-meso-2,6-diaminopimeloyl-D-alanyl-D-alanine <=> Undecaprenyl-diphospho-N-acetylmuramoyl-(N-acetylglucosamine)-L-alanyl-D-glutamyl-meso-2,6-diaminopimeloyl-D-alanyl-D-alanine. Undecaprenyl-diphospho-N-acetylmuramoyl-L-alanyl-D-glutamyl-meso-2,6-diaminopimeloyl-D-alanyl-D-alanine + UDP-N-acetyl-alpha-D-glucosamine <=> Undecaprenyl-diphospho-N-acetylmuramoyl-(N-acetylglucosamine)-L-alanyl-D-glutamyl-meso-2,6-diaminopimeloyl-D-alanyl-D-alanine + UDP (R05032, EC 2.4.1.227). Catalysed by UDP-N-acetylglucosamine--N-acetylmuramyl-(pentapeptide) pyrophosphoryl-undecaprenol N-acetylglucosamine transferase: PBOR_27190.
* Sucrose <=> D-Glucose + D-Fructose. Sucrose + H2O <=> D-Fructose + D-Glucose (R00801, EC 3.2.1.10, 3.2.1.20, 3.2.1.26). Catalysed by oligo-1,6-glucosidase: PBOR_10975, PBOR_29290; alpha-glucosidase: PBOR_02720; beta-fructofuranosidase: PBOR_26125, PBOR_26135.
* alpha,alpha'-Trehalose 6-phosphate <=> D-Glucose. H2O + alpha,alpha'-Trehalose 6-phosphate <=> D-Glucose + D-Glucose 6-phosphate (R00837, EC 3.2.1.93). Catalysed by trehalose-6-phosphate hydrolase: PBOR_26010.
* Cellobiose <=> D-Glucose. Cellobiose + H2O <=> 2 D-Glucose (R00306, EC 3.2.1.21). Catalysed by beta-glucosidase: PBOR_01105, PBOR_09150, PBOR_09170, PBOR_25930, PBOR_28780.
* Cellobiose <=> D-Glucose 1-phosphate. Cellobiose + Orthophosphate <=> D-Glucose 1-phosphate + D-Glucose (R00952, EC 2.4.1.20). Catalysed by cellobiose phosphorylase: PBOR_15140, PBOR_31870.
* Cellulose <=> Cellodextrin. Cellulose + H2O <=> Cellulose + Cellodextrin (R11307, EC 3.2.1.4). Catalysed by endoglucanase: PBOR_03685, PBOR_13330, PBOR_14640, PBOR_18655, PBOR_28075, PBOR_29450.
* Cellodextrin <=> Cellobiose. Cellodextrin + (n-2) H2O <=> (n-2) D-Glucose + Cellobiose (R02887, EC 3.2.1.21). Catalysed by beta-glucosidase: PBOR_01105, PBOR_09150, PBOR_09170, PBOR_25930, PBOR_28780.
* Cellodextrin <=> Cellobiose (R11308, EC 3.2.1.4). Catalysed by endoglucanase: PBOR_03685, PBOR_13330, PBOR_14640, PBOR_18655, PBOR_28075, PBOR_29450.
* beta-D-Glucoside <=> D-Glucose. beta-D-Glucoside + H2O <=> D-Glucose + ROH (R03527, EC 3.2.1.21). Catalysed by beta-glucosidase: PBOR_01105, PBOR_09150, PBOR_09170, PBOR_25930, PBOR_28780.
* D-Glucuronolactone <=> D-Glucarate. D-Glucuronolactone + NAD+ + 2 H2O <=> D-Glucarate + NADH + H+ (R02957, EC 1.2.1.3). Catalysed by aldehyde dehydrogenase (NAD+): PBOR_18055, PBOR_34610.
* L-Xylulose <=> L-Xylulose 1-phosphate. ATP + L-Xylulose <=> ADP + L-Xylulose 1-phosphate (R01902, EC 2.7.1.5). Catalysed by rhamnulokinase: PBOR_20805, PBOR_25130.
* L-Xylulose 1-phosphate <=> Glycolaldehyde. L-Xylulose 1-phosphate <=> Glycerone phosphate + Glycolaldehyde (R01785, EC 4.1.2.19). Catalysed by rhamnulose-1-phosphate aldolase: PBOR_20795.
* L-Arabinose <=> L-Ribulose (R01761, EC 5.3.1.4). Catalysed by L-arabinose isomerase: PBOR_35505.
* O-Succinyl-L-homoserine <=> 2-Oxobutanoate. O-Succinyl-L-homoserine + H2O <=> 2-Oxobutanoate + Succinate + Ammonia (R00999, EC 2.5.1.48). Catalysed by cystathionine gamma-synthase: PBOR_10590.
* O-Succinyl-L-homoserine <=> L-Homocysteine. O-Succinyl-L-homoserine + Hydrogen sulfide <=> L-Homocysteine + Succinate (R01288, EC 2.5.1.48). Catalysed by cystathionine gamma-synthase: PBOR_10590.
* (Gal)1 (GlcNAc)3 (LFuc)1 (Man)3 (Asn)1 <=> (Gal)1 (GlcNAc)2 (LFuc)1 (Man)3 (Asn)1. G13057 + H2O <=> N-Acetyl-D-glucosamine + G13058 (R09323, EC 3.2.1.52). Catalysed by hexosaminidase: PBOR_19025.
* Indole-3-acetaldehyde <=> Indole-3-acetate. Indole-3-acetaldehyde + NAD+ + H2O <=> Indole-3-acetate + NADH + H+ (R02678, EC 1.2.1.3). Catalysed by aldehyde dehydrogenase (NAD+): PBOR_18055, PBOR_34610.
* (Indol-3-yl)acetamide <=> Indole-3-acetate. (Indol-3-yl)acetamide + H2O <=> Indole-3-acetate + Ammonia (R03096, EC 3.5.1.4). Catalysed by amidase: PBOR_05065, PBOR_07965, PBOR_08270, PBOR_08505, PBOR_09760, PBOR_16350.
* Formylanthranilate <=> Anthranilate. Formylanthranilate + H2O <=> Formate + Anthranilate (R00988, EC 3.5.1.9). Catalysed by arylformamidase: PBOR_18525.
* 3-Hydroxyanthranilate <=> Cinnavalininate. 2 3-Hydroxyanthranilate + 4 Oxygen <=> Cinnavalininate + 2 Superoxide + 2 Hydrogen peroxide + 2 H+ (R02670, EC 1.11.1.6). Catalysed by catalase: PBOR_04580, PBOR_35230.
* Nicotinate D-ribonucleotide <=> Nicotinate. Nicotinate D-ribonucleotide + Diphosphate + ADP + Orthophosphate <=> Nicotinate + 5-Phospho-alpha-D-ribose 1-diphosphate + ATP + H2O + H+ (R01724, EC 6.3.4.21). Catalysed by nicotinate phosphoribosyltransferase: PBOR_20735.
* Nicotinate D-ribonucleotide <=> Deamino-NAD+. Deamino-NAD+ + H2O <=> AMP + Nicotinate D-ribonucleotide (R03004, EC 3.6.1.22). Catalysed by NAD+ diphosphatase: PBOR_35165.
* Nicotinate D-ribonucleotide <=> Nicotinate D-ribonucleoside. Nicotinate D-ribonucleotide + H2O <=> Nicotinate D-ribonucleoside + Orthophosphate (R03346, EC 3.1.3.5). Catalysed by 5'-nucleotidase: PBOR_11190; 2',3'-cyclic-nucleotide 2'-phosphodiesterase / 3'-nucleotidase / 5'-nucleotidase: PBOR_10605.
* Nicotinate D-ribonucleoside <=> Nicotinate. Nicotinate D-ribonucleoside + Orthophosphate <=> Nicotinate + alpha-D-Ribose 1-phosphate + H+ (R02295, EC 2.4.2.1). Catalysed by purine-nucleoside phosphorylase: PBOR_23875, PBOR_23880.
* NAD+ <=> NADP+. ATP + NAD+ <=> ADP + NADP+ (R00104, EC 2.7.1.23). Catalysed by NAD+ kinase: ppnK (PBOR_30295).
* NAD+ <=> Nicotinamide. NAD+ + Histone N6-acetyl-L-lysine + H2O <=> Nicotinamide + Histone-L-lysine + O-Acetyl-ADP-ribose + H+ (R10633, EC 2.3.1.286). Catalysed by NAD-dependent protein deacetylase/lipoamidase: PBOR_10105.
* NAD+ <=> Nicotinamide. NAD+ + Protein N6-acetyl-L-lysine + H2O <=> Nicotinamide + Protein lysine + O-Acetyl-ADP-ribose + H+ (R10634, EC 2.3.1.286). Catalysed by NAD-dependent protein deacetylase/lipoamidase: PBOR_10105.
* dGDP <=> dGTP. dGTP + Pyruvate <=> dGDP + Phosphoenolpyruvate (R01858, EC 2.7.1.40). Catalysed by pyruvate kinase: PBOR_08435, PBOR_11625, PBOR_35785.
* dGDP <=> dGMP. ATP + dGMP <=> ADP + dGDP (R02090, EC 2.7.4.8). Catalysed by guanylate kinase: PBOR_15650.
* dCDP <=> dCMP. ATP + dCMP <=> ADP + dCDP (R01665, EC 2.7.4.25). Catalysed by CMP/dCMP kinase: PBOR_23415.
* 4-Methyl-2-oxopentanoate <=> L-Leucine. L-Leucine + H2O + NAD+ <=> 4-Methyl-2-oxopentanoate + Ammonia + NADH + H+ (R01088, EC 1.4.1.9). Catalysed by leucine dehydrogenase: PBOR_05395.
* Links Enzyme N6-(lipoyl)lysine + 4-Methyl-2-oxopentanoate and [Dihydrolipoyllysine-residue (2-methylpropanoyl)transferase] S-(3-methylbutanoyl)dihydrolipoyllysine. 4-Methyl-2-oxopentanoate + Enzyme N6-(lipoyl)lysine <=> [Dihydrolipoyllysine-residue (2-methylpropanoyl)transferase] S-(3-methylbutanoyl)dihydrolipoyllysine + CO2 (R01702, EC 1.2.4.4). Catalysed by 2-oxoisovalerate dehydrogenase E1 component subunit alpha: PBOR_24400; 2-oxoisovalerate dehydrogenase E1 component subunit beta: PBOR_24395.
* 1,4-beta-D-Mannan <=> D-Mannose. 1,4-beta-D-Mannan + (n-1) H2O <=> n D-Mannose (R01332, EC 3.2.1.78). Catalysed by mannan endo-1,4-beta-mannosidase: PBOR_04920, PBOR_05560, PBOR_21890, PBOR_26925.
* L-Alanine <=> Pyruvate. L-Alanine + NAD+ + H2O <=> Pyruvate + Ammonia + NADH + H+ (R00396, EC 1.4.1.1). Catalysed by alanine dehydrogenase: PBOR_01325, PBOR_06825.
* L-Alanine <=> D-Alanine (R00401, EC 5.1.1.1). Catalysed by alanine racemase: PBOR_06500.
* 2,3-Dihydroxytoluene <=> 2-Hydroxy-6-keto-2,4-heptadienoate. 2,3-Dihydroxytoluene + Oxygen <=> 2-Hydroxy-6-keto-2,4-heptadienoate (R04089, EC 1.13.11.2). Catalysed by catechol 2,3-dioxygenase: PBOR_15080.
* 4-Guanidinobutanamide <=> 4-Guanidinobutanoate. 4-Guanidinobutanamide + H2O <=> 4-Guanidinobutanoate + Ammonia (R03180, EC 3.5.1.4). Catalysed by amidase: PBOR_05065, PBOR_07965, PBOR_08270, PBOR_08505, PBOR_09760, PBOR_16350.
* Indole <=> L-Tryptophan. L-Serine + Indole <=> L-Tryptophan + H2O (R00674, EC 4.2.1.20). Catalysed by tryptophan synthase alpha chain: PBOR_23255; tryptophan synthase beta chain: PBOR_23260.
* Pyridoxamine phosphate <=> Pyridoxamine. ATP + Pyridoxamine <=> ADP + Pyridoxamine phosphate (R02493, EC 2.7.1.35). Catalysed by pyridoxine kinase: PBOR_14420.
* D-Gluconic acid <=> 6-Phospho-D-gluconate. ATP + D-Gluconic acid <=> ADP + 6-Phospho-D-gluconate (R01737, EC 2.7.1.12). Catalysed by gluconokinase: PBOR_00750.
* 2-Dehydro-3-deoxy-D-gluconate <=> (4S)-4,6-Dihydroxy-2,5-dioxohexanoate. 2-Dehydro-3-deoxy-D-gluconate + NAD+ <=> (4S)-4,6-Dihydroxy-2,5-dioxohexanoate + NADH + H+ (R01542, EC 1.1.1.127). Catalysed by 2-dehydro-3-deoxy-D-gluconate 5-dehydrogenase: PBOR_20975.
* O-Phospho-L-serine <=> L-Cysteine. O-Phospho-L-serine + Hydrogen sulfide <=> L-Cysteine + Orthophosphate (R07274, EC 2.5.1.47). Catalysed by cysteine synthase: PBOR_00335, PBOR_14845.
* Thymine <=> Thymidine. Thymidine + Orthophosphate <=> Thymine + 2-Deoxy-D-ribose 1-phosphate (R01570, EC 2.4.2.2). Catalysed by pyrimidine-nucleoside phosphorylase: deoA; purine/pyrimidine-nucleoside phosphorylase: PBOR_07195.
* Thymidine <=> dTMP. ATP + Thymidine <=> ADP + dTMP (R01567, EC 2.7.1.21). Catalysed by thymidine kinase: PBOR_24430.
* dTTP <=> dTMP. dTTP + H2O <=> dTMP + Diphosphate (R11323, EC 3.6.1.-). Catalysed by nucleoside triphosphate pyrophosphatase: PBOR_28560.
* Thymidine <=> dTMP. dTMP + H2O <=> Thymidine + Orthophosphate (R01569, EC 3.1.3.5, 3.1.3.89, 3.1.3.-). Catalysed by 5'-nucleotidase: PBOR_11190; 2',3'-cyclic-nucleotide 2'-phosphodiesterase / 3'-nucleotidase / 5'-nucleotidase: PBOR_10605; 5'-deoxynucleotidase: PBOR_11720; pyrimidine 5'-nucleotidase: PBOR_07540.
* Biotin <=> Biotinyl-5'-AMP. ATP + Biotin <=> Diphosphate + Biotinyl-5'-AMP (R01074, EC 6.3.4.15). Catalysed by BirA family transcriptional regulator, biotin operon repressor / biotin---[acetyl-CoA-carboxylase] ligase: PBOR_22085.
* Biotinyl-5'-AMP <=> Holo-[carboxylase]. Biotinyl-5'-AMP + Apo-[carboxylase] <=> AMP + Holo-[carboxylase] (R05145, EC 6.3.4.15). Catalysed by BirA family transcriptional regulator, biotin operon repressor / biotin---[acetyl-CoA-carboxylase] ligase: PBOR_22085.
* Allantoate <=> (S)-Ureidoglycine. Allantoate + H2O <=> (S)-Ureidoglycine + Ammonia + CO2 (R02423, EC 3.5.3.9). Catalysed by allantoate deiminase: PBOR_08015.
* (S)-Ureidoglycolate <=> Urea. (S)-Ureidoglycolate <=> Glyoxylate + Urea (R00776, EC 4.3.2.3). Catalysed by ureidoglycolate lyase: PBOR_18840.
* Urea-1-carboxylate <=> CO2. Urea-1-carboxylate + H2O <=> 2 CO2 + 2 Ammonia (R00005, EC 3.5.1.54). Catalysed by allophanate hydrolase: PBOR_34540.
* HCO3- <=> CO2. HCO3- + H+ <=> CO2 + H2O (R10092, EC 4.2.1.1). Catalysed by carbonic anhydrase: PBOR_21690; carbonic anhydrase: PBOR_23220.
* (S)-Ureidoglycine <=> Glycine. (S)-Ureidoglycine + Glyoxylate <=> Glycine + Oxalureate (R10908, EC 2.6.1.112). Catalysed by (S)-ureidoglycine---glyoxylate transaminase: PBOR_08020.
* Starch <=> Dextrin. Starch <=> Dextrin + Maltose (R02112, EC 3.2.1.1, 3.2.1.133). Catalysed by alpha-amylase: PBOR_20495, PBOR_34420; cyclomaltodextrinase / maltogenic alpha-amylase / neopullulanase: PBOR_11000, PBOR_20075, PBOR_27960, PBOR_30325.
* Cyclomaltodextrin <=> Maltodextrin. Cyclomaltodextrin + H2O <=> Maltodextrin (R03122, EC 3.2.1.54). Catalysed by cyclomaltodextrinase / maltogenic alpha-amylase / neopullulanase: PBOR_11000, PBOR_20075, PBOR_27960, PBOR_30325.
* Maltodextrin <=> Maltose. Maltodextrin + H2O <=> Maltose (R11262, EC 3.2.1.1, 3.2.1.133). Catalysed by alpha-amylase: PBOR_20495, PBOR_34420; cyclomaltodextrinase / maltogenic alpha-amylase / neopullulanase: PBOR_11000, PBOR_20075, PBOR_27960, PBOR_30325.
* Maltose <=> D-Glucose. Maltose + H2O <=> 2 D-Glucose (R00028, EC 3.2.1.20). Catalysed by alpha-glucosidase: PBOR_02720.
* Maltose <=> D-Glucose. Maltose + Orthophosphate <=> D-Glucose + beta-D-Glucose 1-phosphate (R01555, EC 2.4.1.8). Catalysed by maltose phosphorylase: PBOR_10980, PBOR_24820.
* S-Adenosyl-L-homocysteine <=> S-Inosyl-L-homocysteine. S-Adenosyl-L-homocysteine + H2O <=> S-Inosyl-L-homocysteine + Ammonia (R00193, EC 3.5.4.28). Catalysed by 5-methylthioadenosine/S-adenosylhomocysteine deaminase: PBOR_06070, PBOR_23105, PBOR_29660.
* 4a-Hydroxytetrahydrobiopterin <=> Dihydrobiopterin. 4a-Hydroxytetrahydrobiopterin <=> Dihydrobiopterin + H2O (R04734, EC 4.2.1.96). Catalysed by 4a-hydroxytetrahydrobiopterin dehydratase: PBOR_00485.
* Naringenin 7-O-beta-D-glucoside <=> Naringin. Naringin + H2O <=> Naringenin 7-O-beta-D-glucoside + beta-L-Rhamnose (R13064, EC 3.2.1.40). Catalysed by alpha-L-rhamnosidase: PBOR_25220.
* Naringenin <=> Naringenin 7-O-beta-D-glucoside. Naringenin 7-O-beta-D-glucoside + H2O <=> Naringenin + beta-D-Glucose (R13081, EC 3.2.1.21). Catalysed by beta-glucosidase: PBOR_01105, PBOR_09150, PBOR_09170, PBOR_25930, PBOR_28780.
* (S)-4-Hydroxymandelonitrile <=> Dhurrin. Dhurrin + H2O <=> (S)-4-Hydroxymandelonitrile + beta-D-Glucose (R10035, EC 3.2.1.21). Catalysed by beta-glucosidase: PBOR_01105, PBOR_09150, PBOR_09170, PBOR_25930, PBOR_28780.
* Sphinganine 1-phosphate <=> Ethanolamine phosphate. Sphinganine 1-phosphate <=> Ethanolamine phosphate + Hexadecanal (R02464, EC 4.1.2.27). Catalysed by sphinganine-1-phosphate aldolase: PBOR_26510.
* N-Acylsphingosine <=> Glucosylceramide. Glucosylceramide + H2O <=> D-Glucose + N-Acylsphingosine (R01498, EC 3.2.1.45). Catalysed by glucosylceramidase: PBOR_02125, PBOR_02370, PBOR_14430, PBOR_25385, PBOR_25665.
* Reduced FMN <=> FMN. Reduced FMN + NADP+ <=> FMN + NADPH + H+ (R05706, EC 1.5.1.38, 1.5.1.39). Catalysed by FMN reductase: PBOR_02450; FMN reductase (NADPH): PBOR_02120; FMN reductase [NAD(P)H]: PBOR_29830.
* Reduced FMN <=> Prenylated FMNH2. Dimethylallyl phosphate + Reduced FMN <=> Prenylated FMNH2 + Orthophosphate (R11225, EC 2.5.1.129). Catalysed by flavin prenyltransferase: PBOR_23325, PBOR_31220.
* S-(Hydroxymethyl)glutathione <=> S-Formylglutathione. S-(Hydroxymethyl)glutathione + NAD+ <=> S-Formylglutathione + NADH + H+ (R06983, EC 1.1.1.284). Catalysed by S-(hydroxymethyl)glutathione dehydrogenase / alcohol dehydrogenase: PBOR_19740.
* D-Galacturonate <=> D-Galactaro-1,5-lactone. D-Galacturonate + NAD+ <=> D-Galactaro-1,5-lactone + NADH + H+ (R10841, EC 1.1.1.203). Catalysed by uronate dehydrogenase: PBOR_26065.
* Ureidoacrylate <=> Aminoacrylate. Ureidoacrylate + H2O <=> Aminoacrylate + Carbamate (R09980, EC 3.5.1.110). Catalysed by ureidoacrylate peracid hydrolase: PBOR_05155, PBOR_30875.
* Propanoate <=> Propanoyl-CoA. ATP + Propanoate + CoA <=> AMP + Diphosphate + Propanoyl-CoA (R00925, EC 6.2.1.1). Catalysed by acetyl-CoA synthetase: PBOR_04460, PBOR_15470.
* Propanoate <=> Propanoyl-CoA. Acetyl-CoA + Propanoate <=> Acetate + Propanoyl-CoA (R00928, EC 2.8.3.1). Catalysed by propionate CoA-transferase: PBOR_26795.
* Propanoate <=> Propanoyl phosphate. ATP + Propanoate <=> ADP + Propanoyl phosphate (R01353, EC 2.7.2.1). Catalysed by acetate kinase: PBOR_23075.
* D-Tagatose 6-phosphate <=> D-Tagatose 1,6-bisphosphate. D-Tagatose 6-phosphate + ATP <=> D-Tagatose 1,6-bisphosphate + ADP (R03236, EC 2.7.1.11). Catalysed by 6-phosphofructokinase 1: PBOR_13005; 6-phosphofructokinase 2: PBOR_10570.
* D-Tagatose 6-phosphate <=> D-Tagatose 1,6-bisphosphate. CTP + D-Tagatose 6-phosphate <=> CDP + D-Tagatose 1,6-bisphosphate (R03237, EC 2.7.1.11). Catalysed by 6-phosphofructokinase 1: PBOR_13005; 6-phosphofructokinase 2: PBOR_10570.
* D-Tagatose 6-phosphate <=> D-Tagatose 1,6-bisphosphate. UTP + D-Tagatose 6-phosphate <=> UDP + D-Tagatose 1,6-bisphosphate (R03238, EC 2.7.1.11). Catalysed by 6-phosphofructokinase 1: PBOR_13005; 6-phosphofructokinase 2: PBOR_10570.
* D-Tagatose 6-phosphate <=> D-Tagatose 1,6-bisphosphate. ITP + D-Tagatose 6-phosphate <=> IDP + D-Tagatose 1,6-bisphosphate (R03239, EC 2.7.1.11). Catalysed by 6-phosphofructokinase 1: PBOR_13005; 6-phosphofructokinase 2: PBOR_10570.
* myo-Inositol 4-phosphate <=> myo-Inositol. myo-Inositol 4-phosphate + H2O <=> myo-Inositol + Orthophosphate (R01186, EC 3.1.3.25). Catalysed by myo-inositol-1(or 4)-monophosphatase: PBOR_02605, PBOR_03230.
* Glycerone <=> Glycerone phosphate. Phosphoenolpyruvate + Glycerone <=> Pyruvate + Glycerone phosphate (R01012, EC 2.7.1.121). Catalysed by phosphoenolpyruvate---glycerone phosphotransferase subunit DhaL: PBOR_05690.
* Glycerone <=> Glycerol. Glycerol + NAD+ <=> Glycerone + NADH + H+ (R01034, EC 1.1.1.6). Catalysed by glycerol dehydrogenase: gldA (PBOR_05680), gldA (PBOR_13385).
* Agmatine <=> N-Carbamoylputrescine. Agmatine + H2O <=> N-Carbamoylputrescine + Ammonia (R01416, EC 3.5.3.12). Catalysed by agmatine deiminase: PBOR_01805, PBOR_05315.
* N-Carbamoylputrescine <=> Putrescine. N-Carbamoylputrescine + H2O <=> Putrescine + CO2 + Ammonia (R01152, EC 3.5.1.53). Catalysed by N-carbamoylputrescine amidase: PBOR_01810.
* 4-Aminobutyraldehyde <=> 4-Aminobutanoate. 4-Aminobutyraldehyde + NADP+ + H2O <=> 4-Aminobutanoate + NADPH + H+ (R01986, EC 1.2.1.3). Catalysed by aldehyde dehydrogenase (NAD+): PBOR_18055, PBOR_34610.
* 4-Aminobutyraldehyde <=> 4-Aminobutanoate. 4-Aminobutyraldehyde + NAD+ + H2O <=> 4-Aminobutanoate + NADH + H+ (R02549, EC 1.2.1.3). Catalysed by aldehyde dehydrogenase (NAD+): PBOR_18055, PBOR_34610.
* Agmatine <=> N1-[(S)-3-amino-3-carboxypropyl]agmatine. N1-[(S)-3-amino-3-carboxypropyl]agmatine + NADP+ + H2O <=> Agmatine + L-Aspartate 4-semialdehyde + NADPH + H+ (R13291, EC 1.5.1.55). Catalysed by carboxyaminopropylagmatine dehydrogenase: PBOR_12445.
* N1-[(S)-3-amino-3-carboxypropyl]agmatine <=> N1-(3-Aminopropyl)agmatine. N1-[(S)-3-amino-3-carboxypropyl]agmatine <=> N1-(3-Aminopropyl)agmatine + CO2 (R13284, EC 4.1.1.127). Catalysed by carboxyaminopropylagmatine decarboxylase: PBOR_12450.
* 5-Hydroxy-N-formylkynurenine <=> 5-Hydroxykynurenine. 5-Hydroxy-N-formylkynurenine + H2O <=> 5-Hydroxykynurenine + Formate (R04911, EC 3.5.1.9). Catalysed by arylformamidase: PBOR_18525.
* 3,4-Dihydroxymandelaldehyde <=> 3,4-Dihydroxyphenylethyleneglycol. 3,4-Dihydroxyphenylethyleneglycol + NAD+ <=> 3,4-Dihydroxymandelaldehyde + NADH + H+ (R04880, EC 1.1.1.1). Catalysed by S-(hydroxymethyl)glutathione dehydrogenase / alcohol dehydrogenase: PBOR_19740; acetaldehyde dehydrogenase / alcohol dehydrogenase: PBOR_24765.
* N-Methylhydantoin <=> N-Carbamoylsarcosine. ATP + N-Methylhydantoin + 2 H2O <=> ADP + Orthophosphate + N-Carbamoylsarcosine (R03187, EC 3.5.2.14). Catalysed by N-methylhydantoinase A: PBOR_08610, PBOR_11445, PBOR_13260; N-methylhydantoinase B: PBOR_08615.
* 3'-Phosphoadenylyl sulfate <=> Adenylyl sulfate. 3'-Phosphoadenylyl sulfate + H2O <=> Adenylyl sulfate + Orthophosphate (R00508, EC 3.1.3.7). Catalysed by bifunctional oligoribonuclease and PAP phosphatase NrnA: PBOR_21250.
* Parapyruvate <=> Pyruvate. Parapyruvate <=> 2 Pyruvate (R00008, EC 4.1.3.17). Catalysed by 4-hydroxy-4-methyl-2-oxoglutarate aldolase: PBOR_11985.
* Galactitol <=> Galactitol 1-phosphate. Galactitol + Protein N(pi)-phospho-L-histidine <=> Galactitol 1-phosphate + Protein histidine (R05570, EC 2.7.1.200). Catalysed by galactitol PTS system EIIA component: PBOR_05850; galactitol PTS system EIIB component: PBOR_05855; galactitol PTS system EIIC component: gatC (PBOR_05860).
* D-Galactose <=> D-Tagatose (R13545, EC 5.3.1.4). Catalysed by L-arabinose isomerase: PBOR_35505.
* Arabinan <=> L-Arabinose. Arabinan + H2O <=> Arabinan + L-Arabinose (R01762, EC 3.2.1.55). Catalysed by alpha-L-arabinofuranosidase: PBOR_09320, PBOR_10475, PBOR_14495; arabinoxylan arabinofuranohydrolase: PBOR_13750.
* Lactose <=> alpha-D-Glucose + D-Galactose. Lactose + H2O <=> alpha-D-Glucose + D-Galactose (R01678, EC 3.2.1.23). Catalysed by beta-galactosidase: PBOR_04110, PBOR_08885, PBOR_11320, PBOR_13460, PBOR_14385, PBOR_25450, PBOR_31350, PBOR_31875.
* Raffinose <=> Sucrose. Raffinose + H2O <=> D-Galactose + Sucrose (R01103, EC 3.2.1.22). Catalysed by alpha-galactosidase: PBOR_18455; alpha-galactosidase: PBOR_04740, PBOR_08220, PBOR_09605, PBOR_11385, PBOR_13685, PBOR_17410, PBOR_25820, PBOR_28815.
* Raffinose <=> Melibiose. Raffinose + H2O <=> Melibiose + D-Fructose (R02410, EC 3.2.1.26). Catalysed by beta-fructofuranosidase: PBOR_26125, PBOR_26135.
* Melibiose <=> D-Glucose. Melibiose + H2O <=> D-Galactose + D-Glucose (R01101, EC 3.2.1.22). Catalysed by alpha-galactosidase: PBOR_18455; alpha-galactosidase: PBOR_04740, PBOR_08220, PBOR_09605, PBOR_11385, PBOR_13685, PBOR_17410, PBOR_25820, PBOR_28815.
* Stachyose <=> D-Gal alpha 1->6D-Gal alpha 1->6D-Glucose. Stachyose + H2O <=> D-Gal alpha 1->6D-Gal alpha 1->6D-Glucose + D-Fructose (R03635, EC 3.2.1.26). Catalysed by beta-fructofuranosidase: PBOR_26125, PBOR_26135.
* D-Gal alpha 1->6D-Gal alpha 1->6D-Glucose <=> D-Galactose. D-Gal alpha 1->6D-Gal alpha 1->6D-Glucose + H2O <=> D-Galactose + Melibiose (R05549, EC 3.2.1.22). Catalysed by alpha-galactosidase: PBOR_18455; alpha-galactosidase: PBOR_04740, PBOR_08220, PBOR_09605, PBOR_11385, PBOR_13685, PBOR_17410, PBOR_25820, PBOR_28815.
* Raffinose <=> Stachyose. Stachyose + H2O <=> Raffinose + D-Galactose (R03634, EC 3.2.1.22). Catalysed by alpha-galactosidase: PBOR_18455; alpha-galactosidase: PBOR_04740, PBOR_08220, PBOR_09605, PBOR_11385, PBOR_13685, PBOR_17410, PBOR_25820, PBOR_28815.
* sn-Glycerol 3-phosphate <=> Glycerone phosphate. sn-Glycerol 3-phosphate + NAD+ <=> Glycerone phosphate + NADH + H+ (R00842, EC 1.1.1.94). Catalysed by glycerol-3-phosphate dehydrogenase (NAD(P)+): gpsA (PBOR_23390).
* sn-Glycerol 3-phosphate <=> Glycerone phosphate. sn-Glycerol 3-phosphate + NADP+ <=> Glycerone phosphate + NADPH + H+ (R00844, EC 1.1.1.94). Catalysed by glycerol-3-phosphate dehydrogenase (NAD(P)+): gpsA.
* sn-Glycerol 3-phosphate <=> Glycerol. ATP + Glycerol <=> ADP + sn-Glycerol 3-phosphate (R00847, EC 2.7.1.30). Catalysed by glycerol kinase: glpK (PBOR_23505).
* sn-Glycerol 3-phosphate <=> 1-Acyl-sn-glycerol 3-phosphate. Acyl phosphate + sn-Glycerol 3-phosphate <=> 1-Acyl-sn-glycerol 3-phosphate + Orthophosphate (R12241, EC 2.3.1.275). Catalysed by acyl phosphate:glycerol-3-phosphate acyltransferase: PBOR_23395.
* 1,2-Diacyl-sn-glycerol <=> Phosphatidate. ATP + 1,2-Diacyl-sn-glycerol <=> ADP + Phosphatidate (R02240, EC 2.7.1.107). Catalysed by diacylglycerol kinase (ATP): PBOR_03630.
* 1,2-Diacyl-sn-glycerol <=> 3-D-Glucosyl-1,2-diacylglycerol. UDP-glucose + 1,2-Diacyl-sn-glycerol <=> UDP + 3-D-Glucosyl-1,2-diacylglycerol (R02689, EC 2.4.1.315). Catalysed by processive 1,2-diacylglycerol beta-glucosyltransferase: PBOR_05740, PBOR_07720.
* 3-D-Glucosyl-1,2-diacylglycerol <=> Diglucosyldiacylglycerol. 3-D-Glucosyl-1,2-diacylglycerol + UDP-glucose <=> Diglucosyldiacylglycerol + UDP (R04377, EC 2.4.1.315). Catalysed by processive 1,2-diacylglycerol beta-glucosyltransferase: PBOR_05740, PBOR_07720.
* N-Acetyl-D-glucosamine 6-phosphate <=> D-Glucosamine 6-phosphate. N-Acetyl-D-glucosamine 6-phosphate + H2O <=> D-Glucosamine 6-phosphate + Acetate (R02059, EC 3.5.1.25). Catalysed by N-acetylglucosamine-6-phosphate deacetylase: PBOR_12345, PBOR_19020, PBOR_29550.
* N-Acetyl-D-glucosamine 6-phosphate <=> N-Acetyl-D-mannosamine 6-phosphate (R02087, EC 5.1.3.9). Catalysed by N-acylglucosamine-6-phosphate 2-epimerase: PBOR_06330, PBOR_18895.
* N-Acetyl-D-glucosamine 6-phosphate <=> N-Acetylmuramic acid 6-phosphate. (R)-Lactate + N-Acetyl-D-glucosamine 6-phosphate <=> N-Acetylmuramic acid 6-phosphate + H2O (R08555, EC 4.2.1.126). Catalysed by N-acetylmuramic acid 6-phosphate etherase: murQ (PBOR_21910).
* Lactosylceramide <=> Globotriaosylceramide. H2O + Globotriaosylceramide <=> D-Galactose + Lactosylceramide (R05961, EC 3.2.1.22). Catalysed by alpha-galactosidase: PBOR_18455; alpha-galactosidase: PBOR_04740, PBOR_08220, PBOR_09605, PBOR_11385, PBOR_13685, PBOR_17410, PBOR_25820, PBOR_28815.
* Globotriaosylceramide <=> Globoside. H2O + Globoside <=> N-Acetyl-D-galactosamine + Globotriaosylceramide (R05963, EC 3.2.1.52). Catalysed by hexosaminidase: PBOR_25905.
* GM3 <=> GM2. GM2 + H2O <=> GM3 + N-Acetyl-D-galactosamine (R06004, EC 3.2.1.52). Catalysed by hexosaminidase: PBOR_25905.
* Pectate <=> 4-(4-Deoxy-alpha-D-gluc-4-enuronosyl)-D-galacturonate. Pectate <=> 4-(4-Deoxy-alpha-D-gluc-4-enuronosyl)-D-galacturonate + Pectate (R02361, EC 4.2.2.2). Catalysed by pectate lyase: PBOR_01025; pectate lyase C: PBOR_19040.
* 5-Dehydro-4-deoxy-D-glucuronate <=> (4S)-4,6-Dihydroxy-2,5-dioxohexanoate (R04383, EC 5.3.1.17). Catalysed by 4-deoxy-L-threo-5-hexosulose-uronate ketol-isomerase: PBOR_20965.
* 4-Deoxy-L-threo-hex-4-enopyranuronate <=> 5-Dehydro-4-deoxy-D-glucuronate (R13196, EC 4.2.99.25). Catalysed by unsaturated pyranuronate lyase: PBOR_04235, PBOR_34740.
* Ethanolamine <=> Acetaldehyde. Ethanolamine <=> Acetaldehyde + Ammonia (R00749, EC 4.3.1.7). Catalysed by ethanolamine ammonia-lyase large subunit: PBOR_15565; ethanolamine utilization protein EutA: PBOR_15560.
* CDP-diacylglycerol <=> Phosphatidylglycerophosphate. CDP-diacylglycerol + sn-Glycerol 3-phosphate <=> CMP + Phosphatidylglycerophosphate (R01801, EC 2.7.8.5). Catalysed by CDP-diacylglycerol---glycerol-3-phosphate 3-phosphatidyltransferase: PBOR_14590, PBOR_21100.
* Phosphatidylglycerophosphate <=> Phosphatidylglycerol. Phosphatidylglycerophosphate + H2O <=> Phosphatidylglycerol + Orthophosphate (R02029, EC 3.1.3.27). Catalysed by phosphatidylglycerophosphatase: PBOR_09265.
* CDP-diacylglycerol + Phosphatidylglycerol <=> Cardiolipin. Phosphatidylglycerol + CDP-diacylglycerol <=> Cardiolipin + CMP (R02030, EC 2.7.8.41). Catalysed by cardiolipin synthase (CMP-forming): PBOR_22135.
* Cardiolipin <=> Phosphatidylglycerol. 2 Phosphatidylglycerol <=> Cardiolipin + Glycerol (R07390, EC 2.7.8.-). Catalysed by cardiolipin synthase A/B: PBOR_05780, PBOR_33920.
* D-Glucose 6-phosphate <=> D-Glucose. ATP + D-Glucose <=> ADP + D-Glucose 6-phosphate (R00299, EC 2.7.1.2). Catalysed by glucokinase: PBOR_00830, PBOR_06335, PBOR_17065.
* D-Glucose 6-phosphate <=> D-Fructose 6-phosphate (R00771, EC 5.3.1.9). Catalysed by glucose-6-phosphate isomerase: PBOR_07205.
* Lactosylceramide <=> Glucosylceramide. Lactosylceramide + H2O <=> Glucosylceramide + D-Galactose (R03355, EC 3.2.1.23). Catalysed by beta-galactosidase: PBOR_04110, PBOR_08885, PBOR_11320, PBOR_13460, PBOR_14385, PBOR_25450, PBOR_31350, PBOR_31875.
* Lactosylceramide sulfate <=> Gangliotriaosylceramide-II3 sulfate. Gangliotriaosylceramide-II3 sulfate + H2O <=> Lactosylceramide sulfate + N-Acetyl-D-galactosamine (R12963, EC 3.2.1.52). Catalysed by hexosaminidase: PBOR_25905.

This pathway is Metabolic pathways - Paenibacillus borealis.
KEGG pathway pbd01100
